bin36_IDBA_re-assembly_contigs.fa_assembly.RAST.mdl (vicru93/Community-scale-metabolic-modelling-in-AD): Pyruvate metabolism
Organism: an organism or community that the file does not name
10 reactions and 22 genes.
The model file names no subsystems; reactions are grouped by the subsystem or pathway that their identifiers have in BiGG, VMH, KEGG or MetaCyc, so a group may be only a fragment of its pathway.

- H2O + Acetylphosphate → Phosphate + Acetate + H+ in the cytosol. Acetyl phosphate phosphohydrolase (EC 3.6.1.7), encoded by bin36_IDBA_re-assembly_contigs.fa_assembly.RAST.CDS.635 and bin36_IDBA_re-assembly_contigs.fa_assembly.RAST.CDS.635_mRNA.
- NAD + Dihydrolipoamide ⇌ NADH + H+ + Lipoamide in the cytosol. Dihydrolipoamide:NAD+ oxidoreductase (EC 1.8.1.4), encoded by bin36_IDBA_re-assembly_contigs.fa_assembly.RAST.CDS.2111_mRNA and bin36_IDBA_re-assembly_contigs.fa_assembly.RAST.CDS.2111.
- H2O + (R)-S-Lactoylglutathione → GSH + H+ + D-Lactate in the cytosol. (R)-S-Lactoylglutathione hydrolase (EC 3.1.2.6), encoded by bin36_IDBA_re-assembly_contigs.fa_assembly.RAST.CDS.674 and bin36_IDBA_re-assembly_contigs.fa_assembly.RAST.CDS.674_mRNA.
- FAD + H+ + L-Malate ⇌ Oxaloacetate + FADH2 in the cytosol. (S)-Malate:(acceptor) oxidoreductase (EC 1.1.5.4), encoded by bin36_IDBA_re-assembly_contigs.fa_assembly.RAST.CDS.784_mRNA and bin36_IDBA_re-assembly_contigs.fa_assembly.RAST.CDS.784.
- Phosphate + Oxaloacetate + H+ ⇌ H2O + CO2 + Phosphoenolpyruvate in the cytosol. phosphate:oxaloacetate carboxy-lyase (adding phosphate;phosphoenolpyruvate-forming) (EC 4.1.1.31), encoded by bin36_IDBA_re-assembly_contigs.fa_assembly.RAST.CDS.733 and bin36_IDBA_re-assembly_contigs.fa_assembly.RAST.CDS.733_mRNA.
- Oxaloacetate + H+ → CO2 + Pyruvate in the cytosol. oxaloacetate carboxy-lyase (pyruvate-forming) (EC 4.1.1.112, 4.1.1.3, 1.1.1.38, 1.1.1.40), encoded by bin36_IDBA_re-assembly_contigs.fa_assembly.RAST.CDS.949_mRNA and bin36_IDBA_re-assembly_contigs.fa_assembly.RAST.CDS.949.
- H2O + ATP + Pyruvate → Phosphate + AMP + Phosphoenolpyruvate + 3 H+ in the cytosol. ATP:pyruvate,water phosphotransferase (EC 2.7.9.2), encoded by bin36_IDBA_re-assembly_contigs.fa_assembly.RAST.CDS.1896_mRNA and bin36_IDBA_re-assembly_contigs.fa_assembly.RAST.CDS.1896.
- CoA + Pyruvate → Acetyl-CoA + Formate in the cytosol. Acetyl-CoA:formate C-acetyltransferase (EC 2.3.1.54), encoded by bin36_IDBA_re-assembly_contigs.fa_assembly.RAST.CDS.1185 and bin36_IDBA_re-assembly_contigs.fa_assembly.RAST.CDS.1186_mRNA and bin36_IDBA_re-assembly_contigs.fa_assembly.RAST.CDS.1186 and bin36_IDBA_re-assembly_contigs.fa_assembly.RAST.CDS.1185_mRNA.
- H2O + Acetyl-CoA + Glyoxalate → CoA + H+ + L-Malate in the cytosol. acetyl-CoA:glyoxylate C-acetyltransferase (thioester-hydrolysing, carboxymethyl-forming) (EC 2.3.3.9, 4.1.3.2), encoded by bin36_IDBA_re-assembly_contigs.fa_assembly.RAST.CDS.1060_mRNA and bin36_IDBA_re-assembly_contigs.fa_assembly.RAST.CDS.1060.
- NAD + L-Malate → NADH + CO2 + Pyruvate in the cytosol. (S)-malate:NAD+ oxidoreductase (decarboxylating) (EC 1.1.1.38, 1.1.1.39), encoded by bin36_IDBA_re-assembly_contigs.fa_assembly.RAST.CDS.1923_mRNA and bin36_IDBA_re-assembly_contigs.fa_assembly.RAST.CDS.1923.